m9-EX_glcr_e:10.0-EX_leu__L_e:10.0Context_Model (extrevaro/e-merlin): Cofactor and Prosthetic Group Biosynthesis
Organism: Escherichia coli str. K-12 substr. MG1655
138 reactions and 129 genes.
The model file names no subsystems; reactions are grouped by the subsystem or pathway that their identifiers have in BiGG, VMH, KEGG or MetaCyc, so a group may be only a fragment of its pathway.

1. Acyl-carrier protein synthase, EC 2.7.8.7
   Apoprotein + Coenzyme A -> Acyl carrier protein + H+ + Adenosine 3',5'-bisphosphate  (cytosol)
   Genes: acpS or acpT

2. 4-amino-4-deoxychorismate synthase, EC 2.6.1.85
   Chorismate + L-Glutamine -> 4-amino-4-deoxychorismate + L-Glutamate  (cytosol)
   Genes: pabB and pabA

3. 4-aminobenzoate synthase, EC 4.1.3.38
   4-amino-4-deoxychorismate -> 4-Aminobenzoate + H+ + Pyruvate  (cytosol)
   Genes: pabC

4. Dihydropteroate synthase, EC 2.5.1.15
   6-hydroxymethyl-dihydropterin pyrophosphate + 4-Aminobenzoate -> Dihydropteroate + Diphosphate  (cytosol)
   Genes: folP

5. Dihydrofolate synthase, EC 6.3.2.12, 6.3.2.17
   ATP C10H12N5O13P3 + Dihydropteroate + L-Glutamate -> ADP C10H12N5O10P2 + 7,8-Dihydrofolate + H+ + Phosphate  (cytosol)
   Genes: folC

6. Dihydrofolate reductase, EC 1.5.1.3
   7,8-Dihydrofolate + H+ + Nicotinamide adenine dinucleotide phosphate - reduced <-> Nicotinamide adenine dinucleotide phosphate + 5,6,7,8-Tetrahydrofolate  (cytosol)
   Genes: folA or folM

7. 1-deoxy-D-xylulose 5-phosphate synthase, EC 2.2.1.7
   Glyceraldehyde 3-phosphate + H+ + Pyruvate -> CO2 + 1-deoxy-D-xylulose 5-phosphate  (cytosol)
   Genes: dxs

8. 1-deoxy-D-xylulose reductoisomerase, EC 1.1.1.267
   1-deoxy-D-xylulose 5-phosphate + H+ + Nicotinamide adenine dinucleotide phosphate - reduced -> 2-C-methyl-D-erythritol 4-phosphate + Nicotinamide adenine dinucleotide phosphate  (cytosol)
   Genes: dxr

9. 2-C-methyl-D-erythritol 4-phosphate cytidylyltransferase, EC 2.7.7.60
   2-C-methyl-D-erythritol 4-phosphate + CTP C9H12N3O14P3 + H+ -> 4-(cytidine 5'-diphospho)-2-C-methyl-D-erythritol + Diphosphate  (cytosol)
   Genes: ispD

10. 4-(cytidine 5'-diphospho)-2-C-methyl-D-erythritol kinase, EC 2.7.1.148
   4-(cytidine 5'-diphospho)-2-C-methyl-D-erythritol + ATP C10H12N5O13P3 -> ADP C10H12N5O10P2 + 2-phospho-4-(cytidine 5'-diphospho)-2-C-methyl-D-erythritol + H+  (cytosol)
   Genes: ispE

11. 2-C-methyl-D-erythritol 2,4-cyclodiphosphate synthase, EC 4.6.1.12
   2-phospho-4-(cytidine 5'-diphospho)-2-C-methyl-D-erythritol -> 2-C-methyl-D-erythritol 2,4-cyclodiphosphate + CMP C9H12N3O8P  (cytosol)
   Genes: ispF

12. 2C-methyl-D-erythritol 2,4 cyclodiphosphate dehydratase
   2-C-methyl-D-erythritol 2,4-cyclodiphosphate + 2 Flavodoxin reduced + H+ -> 2 Flavodoxin semi oxidized + 1-hydroxy-2-methyl-2-(E)-butenyl 4-diphosphate + H2O  (cytosol)
   Genes: (fldA and ispG) or (ispG and fldB)

13. 1-hydroxy-2-methyl-2-(E)-butenyl 4-diphosphate reductase (dmpp), EC 1.17.1.2
   H+ + 1-hydroxy-2-methyl-2-(E)-butenyl 4-diphosphate + Nicotinamide adenine dinucleotide - reduced -> Dimethylallyl diphosphate + H2O + Nicotinamide adenine dinucleotide  (cytosol)
   Genes: ispH

14. Dimethylallyltranstransferase, EC 2.5.1.1
   Dimethylallyl diphosphate + Isopentenyl diphosphate -> Geranyl diphosphate + Diphosphate  (cytosol)
   Genes: ispA

15. Geranyltranstransferase, EC 2.5.1.10
   Geranyl diphosphate + Isopentenyl diphosphate -> Farnesyl diphosphate + Diphosphate  (cytosol)
   Genes: ispA

16. Heme O synthase, EC 2.5.1.-
   Farnesyl diphosphate + H2O + Protoheme C34H30FeN4O4 -> Heme O C49H56FeN4O5 + Diphosphate  (cytosol)
   Genes: cyoE

17. Octaprenyl pyrophosphate synthase, EC 2.5.1.90
   Farnesyl diphosphate + 5 Isopentenyl diphosphate -> All-trans-Octaprenyl diphosphate + 5 Diphosphate  (cytosol)
   Genes: ispB

18. 1,4-dihydroxy-2-naphthoate octaprenyltransferase, EC 2.5.1.74
   1,4-Dihydroxy-2-naphthoate + All-trans-Octaprenyl diphosphate + H+ -> 2-Demethylmenaquinol 8 + CO2 + Diphosphate  (cytosol)
   Genes: menA

19. S-adenosylmethione:2-demthylmenaquinole methyltransferase (menaquinone 8), EC 2.1.1.163
   2-Demethylmenaquinol 8 + S-Adenosyl-L-methionine -> S-Adenosyl-L-homocysteine + H+ + Menaquinol 8  (cytosol)
   Genes: ubiE

20. Hydroxybenzoate octaprenyltransferase, EC 2.5.1.39
   4-Hydroxybenzoate + All-trans-Octaprenyl diphosphate -> 3-Octaprenyl-4-hydroxybenzoate + Diphosphate  (cytosol)
   Genes: ubiA

21. Octaprenyl-hydroxybenzoate decarboxylase, EC 4.1.1.98
   3-Octaprenyl-4-hydroxybenzoate + H+ -> 2-Octaprenylphenol + CO2  (cytosol)
   Genes: ubiX and ubiD

22. 2-Octaprenylphenol hydroxylase (anaerobic)
   2-Octaprenylphenol + 2 ATP C10H12N5O13P3 + 3 H2O + Nicotinamide adenine dinucleotide -> 2 ADP C10H12N5O10P2 + 2-Octaprenyl-6-hydroxyphenol + 3 H+ + Nicotinamide adenine dinucleotide - reduced + 2 Phosphate  (cytosol)

23. 2-octaprenyl-6-hydroxyphenol methylase, EC 2.1.1.222
   2-Octaprenyl-6-hydroxyphenol + S-Adenosyl-L-methionine -> S-Adenosyl-L-homocysteine + 2-Octaprenyl-6-methoxyphenol + H+  (cytosol)
   Genes: ubiG

24. 2-octaprenyl-6-methoxyphenol hydroxylase (anaerobic)
   2-Octaprenyl-6-methoxyphenol + 2 ATP C10H12N5O13P3 + 3 H2O + Nicotinamide adenine dinucleotide -> 2 ADP C10H12N5O10P2 + 2-Octaprenyl-6-methoxy-1,4-benzoquinol + 3 H+ + Nicotinamide adenine dinucleotide - reduced + 2 Phosphate  (cytosol)

25. 2-Octaprenyl-6-methoxy-benzoquinol methylase, EC 2.1.1.201
   2-Octaprenyl-6-methoxy-1,4-benzoquinol + S-Adenosyl-L-methionine -> S-Adenosyl-L-homocysteine + 2-Octaprenyl-3-methyl-6-methoxy- 1,4-benzoquinol + H+  (cytosol)
   Genes: ubiE

26. 2-Octaprenyl-3-methyl-6-methoxy-1,4-benzoquinol hydroxylase (anaerobic)
   2-Octaprenyl-3-methyl-6-methoxy- 1,4-benzoquinol + 2 ATP C10H12N5O13P3 + 3 H2O + Nicotinamide adenine dinucleotide -> 2 ADP C10H12N5O10P2 + 2-Octaprenyl-3-methyl-5-hydroxy-6-methoxy-1,4-benzoquinol + 3 H+ + Nicotinamide adenine dinucleotide - reduced + 2 Phosphate  (cytosol)

27. 3-Dimethylubiquinonol 3-methyltransferase, EC 2.1.1.64
   2-Octaprenyl-3-methyl-5-hydroxy-6-methoxy-1,4-benzoquinol + S-Adenosyl-L-methionine -> S-Adenosyl-L-homocysteine + H+ + Ubiquinol-8  (cytosol)
   Genes: ubiG

28. Undecaprenyl diphosphate synthase, EC 2.5.1, 2.5.1.31, 2.5.1.
   Farnesyl diphosphate + 8 Isopentenyl diphosphate -> 8 Diphosphate + Undecaprenyl diphosphate  (cytosol)
   Genes: ispU

29. 1-hydroxy-2-methyl-2-(E)-butenyl 4-diphosphate reductase (ipdp), EC 1.17.1.2
   H+ + 1-hydroxy-2-methyl-2-(E)-butenyl 4-diphosphate + Nicotinamide adenine dinucleotide - reduced -> H2O + Nicotinamide adenine dinucleotide + Isopentenyl diphosphate  (cytosol)
   Genes: ispH

30. Pyridoxine 5'-phosphate synthase
   1-deoxy-D-xylulose 5-phosphate + Nicotinamide adenine dinucleotide + O-Phospho-4-hydroxy-L-threonine -> CO2 + H+ + 2 H2O + Pyridoxine 5'-phosphate + Nicotinamide adenine dinucleotide - reduced + Phosphate  (cytosol)
   Genes: pdxA and pdxJ

31. Pyridoxine 5'-phosphate oxidase (anaerboic
   Pyridoxine 5'-phosphate + Nicotinamide adenine dinucleotide -> H+ + Nicotinamide adenine dinucleotide - reduced + Pyridoxal 5'-phosphate  (cytosol)

32. Pyridoxine 5'-phosphate oxidase, EC 1.4.3.5
   Pyridoxine 5'-phosphate + O2 -> Hydrogen peroxide + Pyridoxal 5'-phosphate  (cytosol)
   Genes: pdxH

33. Thiazole phosphate synthesis
   ATP C10H12N5O13P3 + Dehydroglycine + 1-deoxy-D-xylulose 5-phosphate + H+ + Nicotinamide adenine dinucleotide phosphate - reduced + IscS with bound sulfur -> 4-Methyl-5-(2-phosphoethyl)-thiazole + AMP C10H12N5O7P + CO2 + 2 H2O + Nicotinamide adenine dinucleotide phosphate + IscS sulfur acceptor protein + Diphosphate  (cytosol)
   Genes: thiI and iscS and thiH and thiF and thiS

34. Thiamine-phosphate diphosphorylase, EC 2.5.1.3
   2-Methyl-4-amino-5-hydroxymethylpyrimidine diphosphate + 4-Methyl-5-(2-phosphoethyl)-thiazole + H+ -> Diphosphate + Thiamin monophosphate  (cytosol)
   Genes: thiE

35. Thiamine-phosphate kinase, EC 2.7.4.16
   ATP C10H12N5O13P3 + Thiamin monophosphate -> ADP C10H12N5O10P2 + Thiamine diphosphate  (cytosol)
   Genes: thiL

36. ISC Cysteine desulfuration
   L-Cysteine + IscS sulfur acceptor protein -> L-Alanine + IscS with bound sulfur  (cytosol)
   Genes: iscS

37. 8-amino-7-oxononanoate synthase, EC 2.3.1.47
   L-Alanine + Pimeloyl-[acyl-carrier protein] -> 8-Amino-7-oxononanoate + Acyl carrier protein + CO2  (cytosol)
   Genes: bioF

38. Adenosylmethionine-8-amino-7-oxononanoate transaminase, EC 2.6.1.62
   8-Amino-7-oxononanoate + S-Adenosyl-L-methionine <-> S-Adenosyl-4-methylthio-2-oxobutanoate + 7,8-Diaminononanoate  (cytosol)
   Genes: bioA

39. Dethiobiotin synthase, EC 6.3.3.3
   ATP C10H12N5O13P3 + 7,8-Diaminononanoate + CO2 -> ADP C10H12N5O10P2 + Dethiobiotin + 3 H+ + Phosphate  (cytosol)
   Genes: bioD

40. Biotin synthase
   [2Fe-2S] iron-sulfur cluster + S-Adenosyl-L-methionine + Dethiobiotin -> [2Fe-1S] desulfurated iron-sulfur cluster + 5'-Deoxyadenosine + Biotin + H+ + L-Methionine  (cytosol)
   Genes: bioB

41. ISC [2Fe-2S] regeneration
   [2Fe-1S] desulfurated iron-sulfur cluster + IscS with bound sulfur + IscU scaffold protein -> 4 H+ + IscS sulfur acceptor protein + IscU with bound [2Fe-2S] cluster  (cytosol)
   Genes: iscU and iscS

42. ISC [2Fe-2S] Synthesis II
   Flavin adenine dinucleotide reduced + 2 Fe2+ + 2 IscS with bound sulfur + IscU with bound [2Fe-2S] cluster -> Flavin adenine dinucleotide oxidized + 6 H+ + 2 IscS sulfur acceptor protein + IscU with two bound [2Fe-2S] clusters  (cytosol)
   Genes: iscU and iscS and cyaY

43. ISC [4Fe-4S] Reduction
   Flavin adenine dinucleotide reduced + 2 H+ + IscU with two bound [2Fe-2S] clusters -> Flavin adenine dinucleotide oxidized + IscU with bound [4Fe-4S] cluster  (cytosol)
   Genes: iscU

44. ISC [4Fe-4S] Transfer
   4 H+ + IscU with bound [4Fe-4S] cluster -> [4Fe-4S] iron-sulfur cluster + IscU scaffold protein  (cytosol)
   Genes: iscA and iscU

45. Lipoate synthase
   [4Fe-4S] iron-sulfur cluster + 2 S-Adenosyl-L-methionine + Octanoate (protein bound) + H+ + Nicotinamide adenine dinucleotide -> [2Fe-2S] iron-sulfur cluster + 2 Fe2+ + 2 5'-Deoxyadenosine + Lipoate (protein bound) + 2 L-Methionine + Nicotinamide adenine dinucleotide - reduced  (cytosol)
   Genes: lipA

46. 5'-deoxyadenosine nuclosidase
   5'-Deoxyadenosine + H2O -> 5'-deoxyribose + Adenine  (cytosol)
   Genes: mtn

47. Ferrochelatase, EC 4.99.1.1
   Fe2+ + Protoporphyrin -> 2 H+ + Protoheme C34H30FeN4O4  (cytosol)
   Genes: hemH

48. ISC [2Fe-2S] Synthesis
   Flavin adenine dinucleotide reduced + 2 Fe2+ + 2 IscS with bound sulfur + IscU scaffold protein -> Flavin adenine dinucleotide oxidized + 6 H+ + 2 IscS sulfur acceptor protein + IscU with bound [2Fe-2S] cluster  (cytosol)
   Genes: iscU and iscS and cyaY

49. ISC [2Fe-2S] Transfer
   4 H+ + IscU with bound [2Fe-2S] cluster -> [2Fe-2S] iron-sulfur cluster + IscU scaffold protein  (cytosol)
   Genes: iscA and iscU

50. Sirohydrochlorin ferrochelatase, EC 4.99.1.4
   Fe2+ + Sirohydrochlorin -> 3 H+ + Siroheme C42H36FeN4O16  (cytosol)
   Genes: cysG

51. MoaD sulfuration (nadh, assumed)
   MoaD Protein with bound AMP + Nicotinamide adenine dinucleotide - reduced + IscS with bound sulfur -> AMP C10H12N5O7P + MoaD Protein with thiocarboxylate + Nicotinamide adenine dinucleotide + IscS sulfur acceptor protein  (cytosol)
   Genes: moaD and iscS

52. Molybdopterin synthase
   Copper + Cyclic pyranopterin monophosphate + 2 MoaD Protein with thiocarboxylate -> 5 H+ + 2 MoaD Protein with carboxylate + Molybdopterin  (cytosol)
   Genes: moaD and moaE

53. Molybdopterin synthase sulfurylase
   ATP C10H12N5O13P3 + H+ + MoaD Protein with carboxylate -> MoaD Protein with bound AMP + Diphosphate  (cytosol)
   Genes: moeB

54. Molybdopterin adenylyltransferase, EC 2.7.7.75
   ATP C10H12N5O13P3 + H+ + Molybdopterin -> Adenylated molybdopterin + Diphosphate  (cytosol)
   Genes: mog

55. Bis-molybdenum cofactor synthase
   Molybdenum cofactor + Adenylated molybdopterin -> AMP C10H12N5O7P + Copper + Bis-molybdenum cofactor  (cytosol)
   Genes: moeA

56. Bis-molybdopterin guanine dinucleotide synthase (single GDP)
   Bis-molybdenum cofactor + GTP C10H12N5O14P3 + H+ -> Bis-molybdopterin mono-guanine dinucleotide + Diphosphate  (cytosol)
   Genes: mobA or (mobB and mobA)

57. Bis-molybdopterin guanine dinucleotide synthase
   Bis-molybdopterin mono-guanine dinucleotide + GTP C10H12N5O14P3 + H+ -> Bis-molybdopterin guanine dinucleotide + Diphosphate  (cytosol)
   Genes: mobA or (mobB and mobA)

58. Molybdenum cofactor synthase
   2 H+ + Molybdate + Adenylated molybdopterin -> AMP C10H12N5O7P + Copper + H2O + Molybdenum cofactor  (cytosol)
   Genes: moeA

59. Molybdopterin cytidine dinucleotide synthase
   CTP C9H12N3O14P3 + H+ + Molybdenum cofactor -> Molybdopterin cytosine dinucleotide + Diphosphate  (cytosol)
   Genes: mocA

60. Molybdopterin guanine dinucleotide synthase
   GTP C10H12N5O14P3 + H+ + Molybdenum cofactor -> Molybdopterin guanine dinucleotide + Diphosphate  (cytosol)
   Genes: mobA or (mobB and mobA)

61. Glutamyl-tRNA synthetase, EC 6.1.1, 6.1.1.17, 6.1.1.24
   ATP C10H12N5O13P3 + L-Glutamate + TRNA (Glu) -> AMP C10H12N5O7P + L-Glutamyl-tRNA(Glu) + Diphosphate  (cytosol)
   Genes: gltX

62. Glutamyl-tRNA reductase, EC 1.2.1.70
   L-Glutamyl-tRNA(Glu) + H+ + Nicotinamide adenine dinucleotide phosphate - reduced -> L-Glutamate 1-semialdehyde + Nicotinamide adenine dinucleotide phosphate + TRNA (Glu)  (cytosol)
   Genes: hemA

63. Glutamate-1-semialdehyde aminotransferase, EC 5.4.3.8
   L-Glutamate 1-semialdehyde <-> 5-Amino-4-oxopentanoate  (cytosol)
   Genes: hemL

64. Porphobilinogen synthase, EC 4.2.1.24
   2 5-Amino-4-oxopentanoate -> H+ + 2 H2O + Porphobilinogen  (cytosol)
   Genes: hemB

65. Hydroxymethylbilane synthase, EC 2.5.1.61, 4.3.1.8
   H2O + 4 Porphobilinogen -> Hydroxymethylbilane + 4 Ammonium  (cytosol)
   Genes: hemC

66. Uroporphyrinogen-III synthase, EC 4.2.1.75
   Hydroxymethylbilane -> H2O + Uroporphyrinogen III  (cytosol)
   Genes: hemD

67. Uroporphyrinogen methyltransferase, EC 2.1.1.107
   2 S-Adenosyl-L-methionine + Uroporphyrinogen III -> 2 S-Adenosyl-L-homocysteine + Dihydrosirohydrochlorin + H+  (cytosol)
   Genes: cysG or hemX

68. Sirohydrochlorin dehydrogenase (NAD), EC 1.3.1.76
   Dihydrosirohydrochlorin + Nicotinamide adenine dinucleotide -> H+ + Nicotinamide adenine dinucleotide - reduced + Sirohydrochlorin  (cytosol)
   Genes: cysG

69. Uroporphyrinogen decarboxylase (uroporphyrinogen III), EC 4.1.1.37
   4 H+ + Uroporphyrinogen III -> 4 CO2 + Coproporphyrinogen III  (cytosol)
   Genes: hemE

70. Oxygen Independent coproporphyrinogen-III oxidase, EC 1.3.98.3, 1.3.99.22
   2 S-Adenosyl-L-methionine + Coproporphyrinogen III -> 2 5'-Deoxyadenosine + 2 CO2 + 2 L-Methionine + Protoporphyrinogen IX  (cytosol)
   Genes: hemN

71. Protoporphyrinogen oxidase (anaerobic), EC 1.3.3.4
   3 Fumarate + Protoporphyrinogen IX -> Protoporphyrin + 3 Succinate  (cytosol)
   Genes: hemG

72. O-Phospho-4-hydroxy-L-threonine:2-oxoglutarate aminotransferase, EC 2.6.1.52
   L-Glutamate + 2-Oxo-3-hydroxy-4-phosphobutanoate <-> 2-Oxoglutarate + O-Phospho-4-hydroxy-L-threonine  (cytosol)
   Genes: serC

73. 2-succinyl-5-enolpyruvyl-6-hydroxy-3-cyclohexene-1-carboxylate synthase, EC 2.2.1.9
   2-Oxoglutarate + H+ + Isochorismate -> 2-succinyl-5-enolpyruvyl-6-hydroxy-3-cyclohexene-1-carboxylate + CO2  (cytosol)
   Genes: menD

74. 2-succinyl-6-hydroxy-2,4-cyclohexadiene 1-carboxylate synthase, EC 4.2.99.20
   2-succinyl-5-enolpyruvyl-6-hydroxy-3-cyclohexene-1-carboxylate -> 2-Succinyl-6-hydroxy-2,4-cyclohexadiene-1-carboxylate + Pyruvate  (cytosol)
   Genes: menH

75. O-succinylbenzoate-CoA synthase, EC 4.2.1.113
   2-Succinyl-6-hydroxy-2,4-cyclohexadiene-1-carboxylate -> H2O + O-Succinylbenzoate  (cytosol)
   Genes: menC

76. O-succinylbenzoate-CoA ligase, EC 6.2.1.26
   ATP C10H12N5O13P3 + Coenzyme A + O-Succinylbenzoate -> AMP C10H12N5O7P + Diphosphate + O-Succinylbenzoyl-CoA  (cytosol)
   Genes: menE

77. 1,4-dihydroxy-2-napthoyl-CoA synthase
   H+ + O-Succinylbenzoyl-CoA -> 1,4-dihydroxy-2-napthoyl-CoA + H2O  (cytosol)
   Genes: menB

78. 1,4-dihydroxy-2-napthoyl-CoA thioesterase
   1,4-dihydroxy-2-napthoyl-CoA + H2O -> 1,4-Dihydroxy-2-naphthoate + Coenzyme A + H+  (cytosol)
   Genes: ybgC

79. 4-Hydroxy-L-threonine synthase, EC 4.2.3, 4.2.3.1
   H2O + O-Phospho-4-hydroxy-L-threonine -> 4-Hydroxy-L-threonine + Phosphate  (cytosol)
   Genes: thrC

80. 4-amino-2-methyl-5-phosphomethylpyrimidine synthetase
   5-amino-1-(5-phospho-D-ribosyl)imidazole + H2O + Nicotinamide adenine dinucleotide -> 4-Amino-2-methyl-5-phosphomethylpyrimidine + 2 Formate + 3 H+ + Nicotinamide adenine dinucleotide - reduced  (cytosol)
   Genes: thiC

81. Phosphomethylpyrimidine kinase, EC 2.7.4.7
   4-Amino-2-methyl-5-phosphomethylpyrimidine + ATP C10H12N5O13P3 -> ADP C10H12N5O10P2 + 2-Methyl-4-amino-5-hydroxymethylpyrimidine diphosphate  (cytosol)
   Genes: thiD

82. Aspartate 1-decarboxylase, EC 4.1.1.11, 4.1.1.15
   L-Aspartate + H+ -> Beta-Alanine + CO2  (cytosol)
   Genes: panD

83. Pantothenate synthase, EC 6.3.2.1
   Beta-Alanine + ATP C10H12N5O13P3 + (R)-Pantoate -> AMP C10H12N5O7P + H+ + (R)-Pantothenate + Diphosphate  (cytosol)
   Genes: panC

84. Pantothenate kinase, EC 2.7.1.33
   ATP C10H12N5O13P3 + (R)-Pantothenate -> ADP C10H12N5O10P2 + D-4'-Phosphopantothenate + H+  (cytosol)
   Genes: coaA

85. Phosphopantothenate-cysteine ligase, EC 6.3.2.5
   D-4'-Phosphopantothenate + CTP C9H12N3O14P3 + L-Cysteine -> N-((R)-4-Phosphopantothenoyl)-L-cysteine + CMP C9H12N3O8P + H+ + Diphosphate  (cytosol)
   Genes: dfp

86. Phosphopantothenoylcysteine decarboxylase, EC 4.1.1.36
   N-((R)-4-Phosphopantothenoyl)-L-cysteine + H+ -> CO2 + Pantetheine 4'-phosphate  (cytosol)
   Genes: dfp

87. Pantetheine-phosphate adenylyltransferase, EC 2.7.7.3
   ATP C10H12N5O13P3 + H+ + Pantetheine 4'-phosphate -> Dephospho-CoA + Diphosphate  (cytosol)
   Genes: coaD

88. Dephospho-CoA kinase, EC 2.7.1.24
   ATP C10H12N5O13P3 + Dephospho-CoA -> ADP C10H12N5O10P2 + Coenzyme A + H+  (cytosol)
   Genes: coaE

89. L-aspartate oxidase, EC 1.4.3.16
   L-Aspartate + O2 -> H+ + Hydrogen peroxide + Iminoaspartate  (cytosol)
   Genes: nadB

90. Quinolinate synthase, EC 2.5.1.72
   Dihydroxyacetone phosphate + Iminoaspartate -> 2 H2O + Phosphate + Quinolinate  (cytosol)
   Genes: nadA

91. Nicotinate-nucleotide diphosphorylase (carboxylating), EC 2.4.2.19
   2 H+ + 5-Phospho-alpha-D-ribose 1-diphosphate + Quinolinate -> CO2 + Nicotinate D-ribonucleotide + Diphosphate  (cytosol)
   Genes: nadC

92. Cobinamide adenyltransferase, EC 2.5.1.17
   ATP C10H12N5O13P3 + Cobinamide + H+ <-> Adenosyl cobinamide + Inorganic triphosphate  (cytosol)
   Genes: btuR

93. Adenosyl cobinamide kinase, EC 2.7.1.156
   Adenosyl cobinamide + ATP C10H12N5O13P3 -> Adenosyl cobinamide phosphate + ADP C10H12N5O10P2 + H+  (cytosol)
   Genes: cobU

94. Adenosyl cobinamide phosphate guanyltransferase, EC 2.7.7.62
   Adenosyl cobinamide phosphate + GTP C10H12N5O14P3 + H+ -> Adenosine-GDP-cobinamide + Diphosphate  (cytosol)
   Genes: cobU

95. Cob(I)alamin adenosyltransferase, EC 2.5.1.17
   ATP C10H12N5O13P3 + Cob(I)alamin + H+ <-> Adenosylcobalamin + Inorganic triphosphate  (cytosol)
   Genes: btuR

96. Chorismate pyruvate lyase, EC 4.1.3.40
   Chorismate -> 4-Hydroxybenzoate + Pyruvate  (cytosol)
   Genes: ubiC

97. Cyclic pyranopterin monophosphate synthase, EC 4.1.99.18
   GTP C10H12N5O14P3 + H2O -> Cyclic pyranopterin monophosphate + Diphosphate  (cytosol)
   Genes: moaA and moaC

98. 3,4-Dihydroxy-2-butanone-4-phosphate synthase, EC 4.1.99.12
   D-Ribulose 5-phosphate -> 3,4-dihydroxy-2-butanone 4-phosphate + Formate + H+  (cytosol)
   Genes: ribB

99. Riboflavin synthase, EC 2.5.1.78, 2.5.1.9
   4-(1-D-Ribitylamino)-5-aminouracil + 3,4-dihydroxy-2-butanone 4-phosphate -> 6,7-Dimethyl-8-(1-D-ribityl)lumazine + 2 H2O + Phosphate  (cytosol)
   Genes: ribC

100. Riboflavin synthase, EC 2.5.1.9
   2 6,7-Dimethyl-8-(1-D-ribityl)lumazine -> 4-(1-D-Ribitylamino)-5-aminouracil + Riboflavin C17H20N4O6  (cytosol)
   Genes: ribE

101. Riboflavin kinase, EC 2.7.1.26
   ATP C10H12N5O13P3 + Riboflavin C17H20N4O6 -> ADP C10H12N5O10P2 + FMN C17H19N4O9P + H+  (cytosol)
   Genes: ribF

102. FMN adenylyltransferase, EC 2.7.7.2
   ATP C10H12N5O13P3 + FMN C17H19N4O9P + H+ -> Flavin adenine dinucleotide oxidized + Diphosphate  (cytosol)
   Genes: ribF

103. Erythrose 4-phosphate dehydrogenase, EC 1.2.1.72
   D-Erythrose 4-phosphate + H2O + Nicotinamide adenine dinucleotide <-> 4-Phospho-D-erythronate + 2 H+ + Nicotinamide adenine dinucleotide - reduced  (cytosol)
   Genes: gapA or epd

104. Erythronate 4-phosphate (4per) dehydrogenase, EC 1.1.1.290
   4-Phospho-D-erythronate + Nicotinamide adenine dinucleotide <-> 2-Oxo-3-hydroxy-4-phosphobutanoate + H+ + Nicotinamide adenine dinucleotide - reduced  (cytosol)
   Genes: pdxB

105. FAD reductase, EC 1.5.1.36, 1.5.1.37, 1.5.1.45
   Flavin adenine dinucleotide oxidized + H+ + Nicotinamide adenine dinucleotide - reduced -> Flavin adenine dinucleotide reduced + Nicotinamide adenine dinucleotide  (cytosol)
   Genes: fre

106. Glutathione hydralase (periplasmic), EC 3.4.19, 3.4.19.13
   Reduced glutathione + H2O -> Cys Gly C5H10N2O3S + L-Glutamate  (periplasm)
   Genes: ggt

107. GTP cyclohydrolase I, EC 3.5.4.16
   GTP C10H12N5O14P3 + H2O -> 2-Amino-4-hydroxy-6-(erythro-1,2,3-trihydroxypropyl)dihydropteridine triphosphate + Formate + H+  (cytosol)
   Genes: folE

108. Dihydroneopterin triphosphate pyrophosphatase, EC 3.6.1.67
   2-Amino-4-hydroxy-6-(erythro-1,2,3-trihydroxypropyl)dihydropteridine triphosphate + H2O -> Dihydroneopterin monophosphate + H+ + Diphosphate  (cytosol)
   Genes: mutT or nudB

109. Dihydroneopterin monophosphate dephosphorylase, EC 3.6.1, 3.6.1.-
   Dihydroneopterin monophosphate + H2O -> Dihydroneopterin + Phosphate  (cytosol)

110. Dihydroneopterin aldolase reversible, EC 4.1.2.25
   Dihydroneopterin <-> 6-hydroxymethyl dihydropterin + Glycolaldehyde  (cytosol)
   Genes: folB

111. 6-hydroxymethyl-dihydropterin pyrophosphokinase, EC 2.7.6.3
   6-hydroxymethyl dihydropterin + ATP C10H12N5O13P3 -> 6-hydroxymethyl-dihydropterin pyrophosphate + AMP C10H12N5O7P + H+  (cytosol)
   Genes: folK

112. GTP cyclohydrolase II (25drapp), EC 3.5.4.25
   GTP C10H12N5O14P3 + 3 H2O -> 2,5-Diamino-6-(ribosylamino)-4-(3H)-pyrimidinone 5'-phosphate + Formate + 2 H+ + Diphosphate  (cytosol)
   Genes: ribA

113. Diaminohydroxyphosphoribosylaminopryrimidine deaminase (25drapp), EC 3.5.4.26
   2,5-Diamino-6-(ribosylamino)-4-(3H)-pyrimidinone 5'-phosphate + H+ + H2O -> 5-Amino-6-(5'-phosphoribosylamino)uracil + Ammonium  (cytosol)
   Genes: ribD

114. 5-amino-6-(5-phosphoribosylamino)uracil reductase, EC 1.1.1.193
   5-Amino-6-(5'-phosphoribosylamino)uracil + H+ + Nicotinamide adenine dinucleotide phosphate - reduced -> 5-Amino-6-(5'-phosphoribitylamino)uracil + Nicotinamide adenine dinucleotide phosphate  (cytosol)
   Genes: ribD

115. Pyrimidine phosphatase, EC 3.1.3.-, 3.1.3.104
   5-Amino-6-(5'-phosphoribitylamino)uracil + H2O -> 4-(1-D-Ribitylamino)-5-aminouracil + Phosphate  (cytosol)

116. Isochorismate synthase, EC 5.4.4.2
   Chorismate <-> Isochorismate  (cytosol)
   Genes: menF

117. Isochorismatase, EC 3.3.2.1
   H2O + Isochorismate -> 2,3-Dihydro-2,3-dihydroxybenzoate + Pyruvate  (cytosol)
   Genes: entB

118. 2,3-dihydro-2,3-dihydroxybenzoate dehydrogenase, EC 1.3.1.28
   2,3-Dihydro-2,3-dihydroxybenzoate + Nicotinamide adenine dinucleotide <-> 2,3-Dihydroxybenzoate + H+ + Nicotinamide adenine dinucleotide - reduced  (cytosol)
   Genes: entA

119. 2,3-dihydroxybenzoate adenylate synthase, EC 2.7.7.58
   2,3-Dihydroxybenzoate + ATP C10H12N5O13P3 + H+ -> (2,3-Dihydroxybenzoyl)adenylate + Diphosphate  (cytosol)
   Genes: entE

120. Enterochelin synthase
   3 (2,3-Dihydroxybenzoyl)adenylate + 3 L-seryl-AMP -> 6 AMP C10H12N5O7P + Enterochelin + 9 H+  (cytosol)
   Genes: entD

121. Malonyl-CoA methyltransferase
   S-Adenosyl-L-methionine + Malonyl CoA C24H33N7O19P3S -> S-Adenosyl-L-homocysteine + Malonyl-CoA methyl ester  (cytosol)
   Genes: bioC

122. 3-Oxo-glutaryl-[ACP] methyl ester synthase
   Malonyl-[acyl-carrier protein] + Malonyl-CoA methyl ester + H+ -> CO2 + Coenzyme A + 3-Oxo-glutaryl-[acyl-carrier protein] methyl ester  (cytosol)
   Genes: fabH

123. 3-Oxo-glutaryl-[ACP] methyl ester reductase
   3-Oxo-glutaryl-[acyl-carrier protein] methyl ester + H+ + Nicotinamide adenine dinucleotide phosphate - reduced -> 3-Hydroxyglutaryl-[acyl-carrier protein] methyl ester + Nicotinamide adenine dinucleotide phosphate  (cytosol)
   Genes: fabG

124. 3-Oxo-glutaryl-[ACP] methyl ester dehydratase, EC 4.2.1.59
   3-Hydroxyglutaryl-[acyl-carrier protein] methyl ester -> Enoylglutaryl-[acyl-carrier protein] methyl ester + H2O  (cytosol)
   Genes: fabZ

125. Enoylglutaryl-[ACP] methyl ester reductase, EC 1.3.1.10
   Enoylglutaryl-[acyl-carrier protein] methyl ester + H+ + Nicotinamide adenine dinucleotide phosphate - reduced -> Glutaryl-[acyl-carrier protein] methyl ester + Nicotinamide adenine dinucleotide phosphate  (cytosol)
   Genes: fabI

126. 3-Oxo-pimeloyl-[ACP] methyl ester synthase
   Glutaryl-[acyl-carrier protein] methyl ester + Malonyl-[acyl-carrier protein] + H+ -> Acyl carrier protein + CO2 + 3-Oxo-pimeloyl-[acyl-carrier protein] methyl ester  (cytosol)
   Genes: fabB

127. 3-Oxo-pimeloyl-[ACP] methyl ester reductase
   H+ + 3-Oxo-pimeloyl-[acyl-carrier protein] methyl ester + Nicotinamide adenine dinucleotide phosphate - reduced -> 3-Hydroxypimeloyl-[acyl-carrier protein] methyl ester + Nicotinamide adenine dinucleotide phosphate  (cytosol)
   Genes: fabG

128. 3-Oxo-pimeloyl-[ACP] methyl ester dehydratase, EC 4.2.1.59
   3-Hydroxypimeloyl-[acyl-carrier protein] methyl ester -> Enoylpimeloyl-[acyl-carrier protein] methyl ester + H2O  (cytosol)
   Genes: fabZ

129. Enoylpimeloyl-[ACP] methyl ester reductase, EC 1.3.1.10
   Enoylpimeloyl-[acyl-carrier protein] methyl ester + H+ + Nicotinamide adenine dinucleotide phosphate - reduced -> Nicotinamide adenine dinucleotide phosphate + Pimeloyl-[acyl-carrier protein] methyl ester  (cytosol)
   Genes: fabI

130. Pimeloyl-[ACP] methyl ester esterase, EC 3.1.1.85
   H2O + Pimeloyl-[acyl-carrier protein] methyl ester -> Methanol + Pimeloyl-[acyl-carrier protein]  (cytosol)
   Genes: bioH

131. 3-methyl-2-oxobutanoate hydroxymethyltransferase, EC 2.1.2.11
   3-Methyl-2-oxobutanoate + H2O + 5,10-Methylenetetrahydrofolate -> 2-Dehydropantoate + 5,6,7,8-Tetrahydrofolate  (cytosol)
   Genes: panB

132. 2-dehydropantoate 2-reductase, EC 1.1.1.169
   2-Dehydropantoate + H+ + Nicotinamide adenine dinucleotide phosphate - reduced -> (R)-Pantoate + Nicotinamide adenine dinucleotide phosphate  (cytosol)
   Genes: panE or ilvC

133. Nicotinamide-nucleotide adenylyltransferase, EC 2.7.7.1, 2.7.7.18
   ATP C10H12N5O13P3 + H+ + NMN C11H14N2O8P -> Nicotinamide adenine dinucleotide + Diphosphate  (cytosol)
   Genes: nadD or nadR

134. NAD kinase, EC 2.7.1.23
   ATP C10H12N5O13P3 + Nicotinamide adenine dinucleotide -> ADP C10H12N5O10P2 + H+ + Nicotinamide adenine dinucleotide phosphate  (cytosol)
   Genes: nadK

135. NAD synthase (nh3), EC 6.3.1.5, 6.3.5.1
   ATP C10H12N5O13P3 + Deamino-NAD+ + Ammonium -> AMP C10H12N5O7P + H+ + Nicotinamide adenine dinucleotide + Diphosphate  (cytosol)
   Genes: nadE

136. Octanoate non-lipoylated apo domain ligase
   ATP C10H12N5O13P3 + Octanoate (n-C8:0) + H+ -> AMP C10H12N5O7P + Octanoate (protein bound) + Diphosphate  (cytosol)
   Genes: lplA

137. (L-seryl)adenylate synthase
   ATP C10H12N5O13P3 + H+ + L-Serine <-> Diphosphate + L-seryl-AMP  (cytosol)
   Genes: entF

138. Tyrosine lyase, EC 4.1.99.19
   S-Adenosyl-L-methionine + Nicotinamide adenine dinucleotide phosphate - reduced + L-Tyrosine -> P-Cresol + 5'-Deoxyadenosine + Dehydroglycine + H+ + L-Methionine + Nicotinamide adenine dinucleotide phosphate  (cytosol)
   Genes: thiG